bin_219 (David-Lee86/min-com-choc): fructan biosynthesis
Organism: an organism or community that the file does not name
5 reactions and 1 gene.

- 2 sucrose → 1-kestotriose + D-glucopyranose in the cytosol. Sucrose:sucrose 1F-beta-D-fructosyltransferase, no gene assigned.
- 2 1-kestotriose → 1,1-kestotetraose + sucrose in the cytosol. RXN-1801, no gene assigned.
- 1-kestotriose + sucrose → neokestose + sucrose in the cytosol. RXN-1802, no gene assigned.
- 1-kestotriose + sucrose → 1,6-kestotetraose + D-glucopyranose in the cytosol. RXN-1804, encoded by bin_219_contig49_4779_6089_-.
- 2 sucrose → 6-kestotriose + D-glucopyranose in the cytosol. RXN-1803, encoded by bin_219_contig49_4779_6089_-.